Purine and Pyrimidine Biosynthesis in Clostridium sporosphaeroides DSM 1294 VPI 4527
Subsystem of EMBL GEMs Clostridium sporosphaeroides DSM 1294 VPI 4527, a genome-scale metabolic model of Clostridium sporosphaeroides DSM 1294 VPI 4527. It holds 23 reactions and 23 genes.
The model file names no subsystems; reactions are grouped by the subsystem or pathway that their identifiers have in BiGG, VMH, KEGG or MetaCyc, so a group may be only a fragment of its pathway.

1. Adenylosuccinate synthase, EC 6.3.4.4
   L-Aspartate + GTP + IMP => N6-(1,2-Dicarboxyethyl)-AMP + GDP + 2 H+ + Phosphate  (cytosol)
   Genes: WP_020073903.1

2. Adenylsuccinate lyase, EC 4.3.2.2
   N6-(1,2-Dicarboxyethyl)-AMP <=> AMP + Fumarate  (cytosol)
   Genes: WP_020073904.1

3. Adenylosuccinate lyase, EC 4.3.2.2
   (S)-2-[5-Amino-1-(5-phospho-D-ribosyl)imidazole-4-carboxamido]succinate <=> 5-Amino-1-(5-Phospho-D-ribosyl)imidazole-4-carboxamide + Fumarate  (cytosol)
   Genes: WP_020073904.1

4. Phosphoribosylaminoimidazolecarboxamide formyltransferase, EC 2.1.2.3
   10-Formyltetrahydrofolate + 5-Amino-1-(5-Phospho-D-ribosyl)imidazole-4-carboxamide <=> 5-Formamido-1-(5-phospho-D-ribosyl)imidazole-4-carboxamide + 5,6,7,8-Tetrahydrofolate  (cytosol)
   Genes: WP_020072039.1

5. IMP cyclohydrolase, EC 3.5.4.10
   H2O + IMP <=> 5-Formamido-1-(5-phospho-D-ribosyl)imidazole-4-carboxamide  (cytosol)
   Genes: WP_020072039.1

6. Phosphoribosylglycinamide formyltransferase, EC 2.1.2.2
   10-Formyltetrahydrofolate + N1-(5-Phospho-D-ribosyl)glycinamide <=> N2-Formyl-N1-(5-phospho-D-ribosyl)glycinamide + H+ + 5,6,7,8-Tetrahydrofolate  (cytosol)
   Genes: WP_020072041.1

7. Phosphoribosylformylglycinamidine synthase, EC 6.3.5.3
   ATP + N2-Formyl-N1-(5-phospho-D-ribosyl)glycinamide + L-Glutamine + H2O => ADP + 2-(Formamido)-N1-(5-phospho-D-ribosyl)acetamidine + L-Glutamate + H+ + Phosphate  (cytosol)
   Genes: WP_020072565.1

8. Phosphoribosylaminoimidazole synthase, EC 6.3.3.1
   ATP + 2-(Formamido)-N1-(5-phospho-D-ribosyl)acetamidine => ADP + 5-amino-1-(5-phospho-D-ribosyl)imidazole + 2 H+ + Phosphate  (cytosol)
   Genes: WP_020072042.1

9. Phosphoribosylaminoimidazole carboxylase, EC 6.3.4.18
   5-amino-1-(5-phospho-D-ribosyl)imidazole + ATP + Bicarbonate => 5-phosphoribosyl-5-carboxyaminoimidazole + ADP + H+ + Phosphate  (cytosol)
   Genes: WP_020072378.1

10. Phosphoribosylaminoimidazole carboxylase (mutase rxn), EC 5.4.99.18
   5-amino-1-(5-phospho-D-ribosyl)imidazole-4-carboxylate <=> 5-phosphoribosyl-5-carboxyaminoimidazole  (cytosol)
   Genes: WP_020072378.1 or WP_027103822.1

11. Aspartate carbamoyltransferase, EC 2.1.3.2
   L-Aspartate + Carbamoyl phosphate => N-Carbamoyl-L-aspartate + H+ + Phosphate  (cytosol)
   Genes: WP_020073520.1 and WP_020073521.1

12. Dihydroorotase, EC 3.5.2.3
   (S)-Dihydroorotate + H2O <=> N-Carbamoyl-L-aspartate + H+  (cytosol)
   Genes: WP_020072600.1

13. CTP synthase (glutamine), EC 6.3.4.2
   ATP + L-Glutamine + H2O + UTP => ADP + CTP + L-Glutamate + 2 H+ + Phosphate  (cytosol)
   Genes: WP_020073400.1

14. Dihydroorotic acid (menaquinone-8)
   (S)-Dihydroorotate + Menaquinone 8 => Menaquinol 8 + Orotate  (cytosol)
   Genes: WP_020072602.1 and WP_020072603.1

15. Orotate phosphoribosyltransferase, EC 2.4.2.10
   Orotidine 5'-phosphate + Diphosphate <=> Orotate + 5-Phospho-alpha-D-ribose 1-diphosphate  (cytosol)
   Genes: WP_020071645.1

16. Glutamine phosphoribosyldiphosphate amidotransferase, EC 2.4.2.14
   L-Glutamine + H2O + 5-Phospho-alpha-D-ribose 1-diphosphate => L-Glutamate + Diphosphate + 5-Phospho-beta-D-ribosylamine  (cytosol)
   Genes: WP_020073905.1

17. Phosphoribosylglycinamide synthase, EC 6.3.4.13
   ATP + Glycine + 5-Phospho-beta-D-ribosylamine <=> ADP + N1-(5-Phospho-D-ribosyl)glycinamide + H+ + Phosphate  (cytosol)
   Genes: WP_020072038.1

18. Dihydoorotic acid dehydrogenase  irreversible, EC 1.3.99.11
   (S)-Dihydroorotate + O2 => Hydrogen peroxide + Orotate  (cytosol)
   Genes: WP_020072602.1 and WP_020072603.1

19. IMP dehydrogenase, EC 1.1.1.205
   H2O + IMP + NAD+ => H+ + NADH + Xanthosine 5'-phosphate  (cytosol)
   Genes: WP_020071807.1 or WP_027103950.1

20. GMP synthase, EC 6.3.5.2
   ATP + L-Glutamine + H2O + Xanthosine 5'-phosphate => AMP + L-Glutamate + GMP + 2 H+ + Diphosphate  (cytosol)
   Genes: WP_020073901.1

21. Guanylate kinase  GMPdATP, EC 2.7.4.8
   DATP + GMP <=> DADP + GDP  (cytosol)
   Genes: WP_020071774.1

22. Orotidine-5'-phosphate decarboxylase, EC 4.1.1.23
   H+ + Orotidine 5'-phosphate => CO2 + UMP  (cytosol)
   Genes: WP_020072601.1

23. Phosphoribosylaminoimidazolesuccinocarboxamide synthase, EC 6.3.2.6
   5-amino-1-(5-phospho-D-ribosyl)imidazole-4-carboxylate + L-Aspartate + ATP => (S)-2-[5-Amino-1-(5-phospho-D-ribosyl)imidazole-4-carboxamido]succinate + ADP + H+ + Phosphate  (cytosol)
   Genes: WP_020073906.1